1316410.3 (emmamglass/PATHGENN): Arginine and proline metabolism
Organism: Streptococcus sp. HSISS1
18 reactions and 24 genes.
The model file names no subsystems; reactions are grouped by the subsystem or pathway that their identifiers have in BiGG, VMH, KEGG or MetaCyc, so a group may be only a fragment of its pathway.
Gene identifiers with a prefix, such as ssah:HSISS4_01754, appear to be sequence matches in KEGG and can belong to other species.

reaction | equation | compartment | EC | gene rule | PMID
HPROa | NAD + trans-4-Hydroxy-L-proline <-> NADH + 3-Hydroxy-L-1-pyrroline-5-carboxylate + 2 H+ | cytosol | 1.5.1.2 | ssah:HSISS4_01754 or fpla:A4U99_07255 | -
L-hydroxyproline dehydrogenase (NADP) | NADP + trans-4-Hydroxy-L-proline <-> NADPH + 2 H+ + 3-Hydroxy-L-1-pyrroline-5-carboxylate | cytosol | 1.5.1.2 | ssah:HSISS4_01754 or fpla:A4U99_07255 | -
4-Guanidinobutanamide amidohydrolase | 4-Guanidinobutanamide + H2O -> 4-Guanidinobutanoate + NH3 | cytosol | 3.5.1.4 | lagg:B0E33_10030 or ssah:HSISS4_00959 or vei:Veis_0353 or fbt:D770_25305 | -
Acetyl-Coa:Putrescine N-Acetyltransferase | Putrescine + Acetyl-CoA -> N-Acetylputrescine + CoA + H+ | cytosol | 2.3.1.57 | hme:HFX_1972 or kol:Kole_0850 or wcf:C6P13_05560 | -
2-N-acetyl-L-ornithine:2-oxoglutarate 5-aminotransferase | N-Acetylornithine + 2-Oxoglutarate <-> 2-Acetamido-5-oxopentanoate + L-Glutamate | cytosol | 2.6.1.11 | ssah:HSISS4_00387 | -
Amino-Acid N-Acetyltransferase | Acetyl-CoA + L-Glutamate -> CoA + H+ + N-Acetyl-L-glutamate | cytosol | 2.3.1.1 | pchi:PC41400_23410 or ssah:HSISS4_00385 or vfl:AL536_11395 | -
ACETYLGLUTKIN-RXN | N-Acetyl-L-glutamate + ATP <-> n-acetylglutamyl-phosphate + ADP | cytosol | 2.7.2.8 | ssah:HSISS4_00386 | -
N-Acetyl-G-Glutamyl-Phosphate Reductase, Irreversible, Mitochondrial | NADPH + H+ + n-acetylglutamyl-phosphate <-> NADP + Phosphate + 2-Acetamido-5-oxopentanoate | cytosol | 1.2.1.38 | ssah:HSISS4_00384 | -
2-N-acetyl-L-ornithine:L-glutamate N-acetyltransferase | L-Glutamate + N-Acetylornithine <-> Ornithine + N-Acetyl-L-glutamate | cytosol | 2.3.1.35 | ssah:HSISS4_00385 | -
Carbamoyl-phosphate:L-ornithine carbamoyltransferase | Ornithine + Carbamoylphosphate -> Phosphate + H+ + Citrulline | cytosol | 2.1.3.3 | ssah:HSISS4_00522 or csci:HDCHBGLK_00892 or stq:Spith_0607 | -
L-Ornithine Ammonia-Lyase (Cyclizing; L-Proline-Forming) | Ornithine -> L-Proline + NH3 | cytosol | 4.3.1.12 | car:cauri_1343 | -
1-pyrroline-5-carboxylate reductase | NADP + L-Proline <-> NADPH + 2 H+ + 1-Pyrroline-5-carboxylate | cytosol | 1.5.1.2 | ssah:HSISS4_01754 or fpla:A4U99_07255 | -
1-pyrroline-5-carboxylate reductase | NAD + L-Proline <-> NADH + 2 H+ + 1-Pyrroline-5-carboxylate | cytosol | 1.5.1.2 | ssah:HSISS4_01754 or fpla:A4U99_07255 | -
ATP-L-glutamate 5-phosphotransferase | ATP + L-Glutamate <-> ADP + L-Glutamyl 5-phosphate | cytosol | 2.7.2.11 | stj:SALIVA_1768 | -
Glutamate-5-Semialdehyde Dehydrogenase, Glyoxysome | L-Glutamyl 5-phosphate + NADPH + H+ -> L-Glutamate5-semialdehyde + NADP + Phosphate | cytosol | 1.2.1.41 | stj:SALIVA_1767 | -
L-erythro-4-Hydroxyglutamate:2-oxoglutarate aminotransferase | (2S,4R)-2-amino-4-hydroxypentanedioate + 2-Oxoglutarate <-> (2R)-2-hydroxy-4-oxopentanedioate + L-Glutamate | cytosol | 2.6.1.1, 2.6.1.23 | nbv:T478_0471 | -
Creatinine amidohydrolase | Creatinine + H2O <-> Creatine | cytosol | 3.5.2.10 | crs:FQB35_12790 | -
Urea-1-carboxylate amidohydrolase | Allophanate + H2O + 3 H+ -> 2 CO2 + 2 NH3 | cytosol | 3.5.1.54 | ndp:E2C04_14660 | -